AGORA2 Stenotrophomonas maltophilia EPM1: Purine synthesis
Organism: Stenotrophomonas maltophilia EPM1
12 reactions and 19 genes.

1. adenylsuccinate lyase (ADSL1r), EC 4.3.2.2
   N6-(1,2-Dicarboxyethyl)-AMP <-> AMP + Fumarate  (cytosol)
   Genes: (WP_005413935.1 or EPM1_RS07030) or (WP_005413935.1 or EPM1_RS07030)

2. adenylosuccinate lyase (ADSL2r), EC 4.3.2.2
   (S)-2-[5-Amino-1-(5-phospho-D-ribosyl)imidazole-4-carboxamido]succinate <-> 5-Amino-1-(5-Phospho-D-ribosyl)imidazole-4-carboxamide + Fumarate  (cytosol)
   Genes: (WP_005413935.1 or EPM1_RS07030) or (WP_005413935.1 or EPM1_RS07030)

3. Phosphoribosylaminoimidazolecarboxamide Formyltransferase (AICART), EC 2.1.2.3
   10-Formyltetrahydrofolate + 5-Amino-1-(5-Phospho-D-ribosyl)imidazole-4-carboxamide <-> 5-Formamido-1-(5-phospho-D-ribosyl)imidazole-4-carboxamide + 5,6,7,8-Tetrahydrofolate  (cytosol)
   Genes: EPM1_RS02070 and EPM1_RS02070

4. IMP Cyclohydrolase (IMPC), EC 2.1.2.3, 3.5.4.10
   H2O + IMP <-> 5-Formamido-1-(5-phospho-D-ribosyl)imidazole-4-carboxamide  (cytosol)
   Genes: EPM1_RS02070 and EPM1_RS02070

5. Glutamine Phosphoribosyldiphosphate Amidotransferase (GLUPRT), EC 2.4.2.14
   L-glutamine + H2O + 5-Phospho-alpha-D-ribose 1-diphosphate -> L-glutamate + Diphosphate + 5-Phospho-beta-D-ribosylamine  (cytosol)
   Genes: (EPM1_RS16555 or purF [WP_005408246.1]) or (EPM1_RS01800 or WP_005414696.1)

6. phosphoribosylglycinamide synthetase (PRAGS), EC 6.3.4.13
   ATP + Glycine + 5-Phospho-beta-D-ribosylamine -> ADP + N1-(5-Phospho-D-ribosyl)glycinamide + H+ + phosphate  (cytosol)
   Genes: EPM1_RS02065 or WP_005414660.1

7. phosphoribosylglycinamide formyltransferase, irreversible (GARFTi), EC 2.1.2.2
   10-Formyltetrahydrofolate + N1-(5-Phospho-D-ribosyl)glycinamide -> N2-Formyl-N1-(5-phospho-D-ribosyl)glycinamide + H+ + 5,6,7,8-Tetrahydrofolate  (cytosol)
   Genes: (EPM1_RS15545 or WP_005412505.1) or (EPM1_RS15545 or WP_005412505.1)

8. Phosphoribosylformylglycinamidine Synthase (PRFGS), EC 6.3.5.3
   ATP + N2-Formyl-N1-(5-phospho-D-ribosyl)glycinamide + L-glutamine + H2O -> ADP + 2-(Formamido)-N1-(5-phospho-D-ribosyl)acetamidine + L-glutamate + H+ + phosphate  (cytosol)
   Genes: unknown gene and EPM1_RS17830 and EPM1_RS17830

9. phosphoribosylaminoimidazole synthase (PRAIS), EC 6.3.3.1
   ATP + 2-(Formamido)-N1-(5-phospho-D-ribosyl)acetamidine -> ADP + 5-amino-1-(5-phospho-D-ribosyl)imidazole + 2 H+ + phosphate  (cytosol)
   Genes: (purM [WP_005412508.1] or EPM1_RS15525) or (purM [WP_005412508.1] or EPM1_RS15525)

10. Phosphoribosylaminoimidazole carboxylase (AIRC4), EC 4.1.1.21
   5-amino-1-(5-phospho-D-ribosyl)imidazole + ATP + Bicarbonate -> 5-amino-1-(5-phospho-D-ribosyl)imidazole-4-carboxylate + ADP + H+ + phosphate  (cytosol)
   Genes: EPM1_RS13545 and EPM1_RS13550

11. phosphoribosylaminoimidazolesuccinocarboxamide synthase (PRASCSi), EC 6.3.2.6
   5-amino-1-(5-phospho-D-ribosyl)imidazole-4-carboxylate + L-aspartate + ATP -> (S)-2-[5-Amino-1-(5-phospho-D-ribosyl)imidazole-4-carboxamido]succinate + ADP + H+ + phosphate  (cytosol)
   Genes: EPM1_RS01760 or (EPM1_RS15525 or purM [WP_005412508.1])

12. GAR transformylase-T (GART), EC 2.1.2.-
   ATP + Formate + N1-(5-Phospho-D-ribosyl)glycinamide -> ADP + N2-Formyl-N1-(5-phospho-D-ribosyl)glycinamide + H+ + phosphate  (cytosol)
   Genes: EPM1_RS14895 or WP_005412617.1

Genes: WP_005413935.1, EPM1_RS07030, EPM1_RS02070, EPM1_RS13545, EPM1_RS13550, EPM1_RS15545, WP_005412505.1, EPM1_RS14895, WP_005412617.1, EPM1_RS16555, purF, EPM1_RS01800, WP_005414696.1, EPM1_RS02065, WP_005414660.1, purM, EPM1_RS15525, EPM1_RS01760, EPM1_RS17830